Benzoate degradation in Kingella kingae
Subsystem of 504.11 (emmamglass/PATHGENN), a genome-scale metabolic model of Kingella kingae. It holds 3 reactions and 4 genes.
The model file names no subsystems; reactions are grouped by the subsystem or pathway that their identifiers have in BiGG, VMH, KEGG or MetaCyc, so a group may be only a fragment of its pathway.
Identifiers like naq:D0T90_09320 are KEGG genes, often of other species, which seem to stand in for this genome's matching genes.

- NADPH + O2 + H+ + 4-Hydroxybenzoate -> H2O + NADP + Protocatechuate in the cytosol. 4-Hydroxybenzoate,Nadph:Oxygen Oxidoreductase (3-Hydroxylating) (EC 1.14.13.2, 1.14.13.33), encoded by naq:D0T90_09320.
- Protocatechuate + O2 -> 4-Carboxy-2-hydroxymuconate semialdehyde + H+ in the cytosol. Protocatechuate:oxygen 4,5-oxidoreductase (decyclizing) (EC 1.13.11.8), encoded by kki:KKKWG1_0313 or nbl:GJV52_09125.
- 4-Carboxymuconolactone + H+ -> 3-oxoadipate-enol-lactone + CO2 in the cytosol. 4-Carboxymuconolactone carboxy-lyase (EC 4.1.1.44), encoded by ial:IALB_2812.

Genes: kki:KKKWG1_0313, nbl:GJV52_09125, naq:D0T90_09320, ial:IALB_2812